Path2Models BMID000000141532: Starch and sucrose metabolism
Organism: Coxiella burnetii (strain Dugway 5J108-111)
7 reactions and 12 genes.
The model assigns no subsystems; reactions are grouped by the KEGG pathway of their KEGG reaction, so a group may be only a fragment of its pathway. Arrows are two-way because the pipeline did not curate directions.

1. alpha-D-Glucose 6-phosphate ketol-isomerase, EC 5.3.1.9
   beta-D-fructofuranose 6-phosphate(2-) ⇌ alpha-D-glucose 6-phosphate(2-)  (intracellular)
   Genes: CBUD_0913 or MetaCyc_GJTP_972_MONOMER

2. alpha-D-Glucose 1-phosphate 1,6-phosphomutase, EC 5.4.2.10, 5.4.2.2, 5.4.2.5, 5.4.2.6, 5.4.2.8
   alpha-D-glucose 6-phosphate(2-) ⇌ alpha-D-glucose 1-phosphate(2-)  (intracellular)
   Genes: CBUD_1786 or MetaCyc_GJTP_1883_MONOMER

3. UTP:alpha-D-glucose-1-phosphate uridylyltransferase, EC 2.7.7.9
   H(+) + diphosphate(3-) + UDP-D-glucose(2-) ⇌ H(+) + UTP (3-) + alpha-D-glucose 1-phosphate(2-)  (intracellular)
   Genes: CBUD_0914 or MetaCyc_GJTP_973_MONOMER

4. UDP-glucose:NAD+ 6-oxidoreductase, EC 1.1.1.22
   H2O + UDP-D-glucose(2-) + 2 NAD(+) ⇌ 3 H(+) + 2 NADH(2-) + UDP-alpha-D-glucuronate(3-)  (intracellular)
   Genes: CBUD_0693 or CBUD_0911 or MetaCyc_GJTP_737_MONOMER or MetaCyc_GJTP_970_MONOMER

5. UDP-glucuronate 4-epimerase, EC 5.1.3.6
   UDP-alpha-D-galacturonate ⇌ UDP-alpha-D-glucuronate(3-)  (intracellular)
   Genes: CBUD_0909

6. alpha,alpha-trehalose glucohydrolase, EC 3.2.1.28
   alpha,alpha-trehalose + H2O ⇌ 2 D-glucopyranose  (intracellular)
   Genes: CBUD_1435

7. beta-D-Glucose 1-phosphate 1,6-phosphomutase, EC 5.4.2.6
   beta-D-glucose 1-phosphate(2-) ⇌ beta-D-glucose 6-phosphate(2-)  (intracellular)

Genes: CBUD_0913, MetaCyc_GJTP_972_MONOMER, CBUD_1786, MetaCyc_GJTP_1883_MONOMER, CBUD_0914, MetaCyc_GJTP_973_MONOMER, CBUD_0693, CBUD_0911, MetaCyc_GJTP_737_MONOMER, MetaCyc_GJTP_970_MONOMER, CBUD_0909, CBUD_1435